autoinducer AI-2 biosynthesis I in an organism or community that the file does not name
Subsystem of filtered-Reactions.tbl (DriesClose/Validation-PaRMMoSaHN), a genome-scale metabolic model of an organism or community that the file does not name. It holds 5 reactions and 2 genes.

1. S-Adenosyl-L-homocysteine homocysteinylribohydrolase (rxn00143_c0), EC 3.2.2.9
   H2O + S-Adenosyl-homocysteine <-> Adenine + S-Ribosylhomocysteine  (cytosol)
   Genes: KDHFCO_10710

2. Methylthioadenosine methylthioribohydrolase (rxn01021_c0), EC 3.2.2.9, 3.2.2.16
   H2O + 5-Methylthioadenosine <-> Adenine + 5-Methylthio-D-ribose  (cytosol)
   Genes: KDHFCO_10710

3. 5'-deoxyadenosine nuclosidase (rxn08013_c0), EC 3.2.2.9
   H2O + 5'-Deoxyadenosine <-> Adenine + 5'-deoxyribose  (cytosol)
   Genes: KDHFCO_10710

4. S-(5-deoxy-D-ribos-5-yl)-L-homocysteine homocysteine-lyase (rxn00955_c0), EC 4.4.1.21, 3.13.1.2
   H2O + S-Ribosylhomocysteine <-> D-Ribose + Homocysteine  (cytosol)
   Genes: KDHFCO_01445

5. S-ribosylhomocysteine lyase (rxn05958_c0), EC 4.4.1.21, 3.13.1.2
   S-Ribosylhomocysteine <-> Homocysteine + 4-5-dihydroxy-2-3-pentanedione  (cytosol)
   Genes: KDHFCO_01445